mcadre_results (LewisLabUCSD/iCHO3K): Tryptophan metabolism
Organism: Homo sapiens
17 reactions and 18 genes.

- 2 Acetyl-CoA ⇌ Acetoacetyl-CoA + Coenzyme A in the cytosol. acetyl-CoA C-acetyltransferase (EC 2.3.1.9), encoded by KRT17.
- 2 Acetyl-CoA ⇌ Acetoacetyl-CoA + Coenzyme A in the mitochondrion. acetyl-CoA C-acetyltransferase, mitochondrial, encoded by (HADHA) and (HADHB) or (ACAT1).
- Acetoacetyl-CoA + H+ + Nicotinamide adenine dinucleotide - reduced ⇌ (S)-3-Hydroxybutanoyl-CoA + Nicotinamide adenine dinucleotide in the mitochondrion. 3-hydroxyacyl-CoA dehydrogenase (acetoacetyl-CoA) (mitochondria) (EC 1.1.1.35), encoded by (HSD17B10) or (HADH) or (HADHA) and (HADHB).
- (S)-3-Hydroxybutanoyl-CoA ⇌ Crotonoyl-CoA + H2O in the mitochondrion. 3-hydroxyacyl-CoA dehydratase (3-hydroxybutanoyl-CoA) (mitochondria) (EC 4.2.1.150, 4.2.1.17, 4.2.1.55), encoded by (AUH) or (HADHA) and (HADHB) or (ECHS1).
- Flavin adenine dinucleotide oxidized + Glutaryl-CoA + H+ → Crotonoyl-CoA + CO2 + Flavin adenine dinucleotide reduced in the mitochondrion. glutaryl-CoA dehydrogenase (mitochondria) (EC 1.3.8.6, 1.3.99.7), encoded by (GCDH) or (GCDH).
- O2 + Tetrahydrobiopterin + L-Tryptophan → 5-Hydroxy-L-tryptophan + Tetrahydrobiopterin-4a-carbinolamine in the cytosol. L-Tryptophan,tetrahydrobiopterin:oxygen oxidoreductase (5-hydroxylating), encoded by (TPH1) or (TPH2).
- 5-Hydroxy-L-tryptophan + H+ → CO2 + Serotonin in the cytosol. 5-Hydroxy-L-tryptophan decarboxy-lyase (EC 4.1.1.28), encoded by DDC.
- O2 + L-Tryptophan → L-Formylkynurenine in the cytosol. L-Tryptophan:oxygen 2,3-oxidoreductase (decyclizing) (EC 1.13.11.11, 1.13.11.52), encoded by TDO2.
- L-Formylkynurenine + H2O → L-Kynurenine + Formate + H+ in the cytosol. N-Formyl-L-kynurenine amidohydrolase (EC 3.5.1.9), no gene assigned.
- L-Kynurenine + H+ + Nicotinamide adenine dinucleotide phosphate - reduced + O2 → H2O + 3-Hydroxy-L-kynurenine + Nicotinamide adenine dinucleotide phosphate in the cytosol. kynurenine 3-monooxygenase (EC 1.14.13.9), encoded by KMO.
- H2O + 3-Hydroxy-L-kynurenine → 3-Hydroxyanthranilate + L-Alanine in the cytosol. 3-Hydroxy-L-kynurenine hydrolase (EC 3.7.1.3), encoded by KYNU.
- 3-Hydroxyanthranilate + O2 → 2-Amino-3-carboxymuconate semialdehyde + H+ in the cytosol. 3-hydroxyanthranilate 3,4-dioxygenase (EC 1.13.11.6), encoded by HAAO.
- 2-Amino-3-carboxymuconate semialdehyde + H+ → 2-Aminomuconate 6-semialdehyde + CO2 in the cytosol. picolinic acid decarboxylase (EC 4.1.1.45), encoded by ACMSD.
- 2-Aminomuconate 6-semialdehyde + H2O + Nicotinamide adenine dinucleotide → 2-Aminomuconate + 2 H+ + Nicotinamide adenine dinucleotide - reduced in the cytosol. aminomuconate-semialdehyde dehydrogenase (EC 1.2.1.32), no gene assigned.
- 2-Aminomuconate + H2O + H+ + Nicotinamide adenine dinucleotide phosphate - reduced → 2-Oxoadipate + Nicotinamide adenine dinucleotide phosphate + Ammonium in the cytosol. 2-aminomuconate reductase (EC 1.5.1.-), no gene assigned.
- 2-Oxoadipate [cytosol] + 2-Oxoglutarate [mitochondrion] ⇌ 2-Oxoadipate [mitochondrion] + 2-Oxoglutarate [cytosol]. 2-oxoadipate shuttle (cytosol/mitochondria), encoded by SLC25A21.
- 2-Amino-3-carboxymuconate semialdehyde → H2O + H+ + Quinolinate in the cytosol. Quinolinate Synthase (Eukaryotic), no gene assigned.